Model Exported from COBRA Toolbox (emilpaulitz/PCM): MetaCyc:thiamine diphosphate biosynthesis IV (eukaryotes)
Organism: an organism or community that the file does not name
5 reactions and 1 gene.

1. ATP:thiamine diphosphotransferase (R00619), EC 2.7.6.2
   Adenosine 5-triphosphate + Thiamine + 0.447799 prot_standard -> Adenosine 5-monophosphate + ThPP, Thiamine pyrophosphate + H+, proton  (chloroplast)
   Note: Evidence and GPR from Uniprot or BRENDA

2. 2-methyl-4-amino-5-hydroxymethylpyrimidine-diphosphate:4-methyl-5-(2-phosphoethyl)-thiazole 2-methyl-4-aminopyridine-5-methenyltransferase (R03223), EC 2.5.1.3
   H+, proton + 4-Methyl-5-(2-phosphooxyethyl)thiazole + 4-Amino-5-hydroxymethyl-2-methylpyrimidine diphosphate + 3.98039 prot_Q5M731 -> Diphosphate, Pyrophosphate + Thiamin monophosphate  (chloroplast)
   Genes: At1g22940
   Note: Imported from aragem model, gpr from Uniprot

3. 2-methyl-4-amino-5-hydroxymethylpyrimidine-diphosphate:2-(2-carboxy-4-methylthiazol-5-yl)ethyl phosphate 2-methyl-4-aminopyrimidine-5-methenyltransferase (reversible) (R10712_REV), EC 2.5.1.3
   Diphosphate, Pyrophosphate + H+, proton + Thiamin monophosphate + CO2, carbon dioxide + 3.98039 prot_Q5M731 -> 4-Amino-5-hydroxymethyl-2-methylpyrimidine diphosphate + 2-(2-Carboxy-4-methylthiazol-5-yl)ethyl phosphate  (chloroplast)
   Genes: At1g22940

4. 2-methyl-4-amino-5-hydroxymethylpyrimidine-diphosphate:2-(2-carboxy-4-methylthiazol-5-yl)ethyl phosphate 2-methyl-4-aminopyrimidine-5-methenyltransferase (R10712), EC 2.5.1.3
   4-Amino-5-hydroxymethyl-2-methylpyrimidine diphosphate + 2-(2-Carboxy-4-methylthiazol-5-yl)ethyl phosphate + 3.98039 prot_Q5M731 -> Diphosphate, Pyrophosphate + H+, proton + Thiamin monophosphate + CO2, carbon dioxide  (chloroplast)
   Genes: At1g22940

5. thiamin monophosphate phosphohydrolase (R02135), EC 3.1.3.1, 3.1.3.100, 3.1.3.2
   H2O, water + Thiamin monophosphate + 0.447799 prot_standard -> Orthophosphate + Thiamine  (chloroplast)
   Note: Imported from aragem model, gpr from Uniprot